Acarbose and validamycin biosynthesis - Thermotoga sp. Cell2
KEGG pathway thz00525
Organism: Thermotoga sp. Cell2 (Prokaryotes > Bacteria > Thermotogota > Thermotoga)
The steps and any description are KEGG's general ones. This genome's genes are matched to them by orthology.
Only part of this genome's gene assignments is listed here.
Class: Metabolism > Biosynthesis of other secondary metabolites

## Reactions
* D-Glucose 1-phosphate => dTDP-glucose. dTTP + D-Glucose 1-phosphate <=> Diphosphate + dTDP-glucose (R02328, EC 2.7.7.24). Catalysed by glucose-1-phosphate thymidylyltransferase: CELL2_00350.
